A KEGG organism pathway
Organism: Buchnera aphidicola 5A (Acyrthosiphon pisum) (Prokaryotes > Bacteria > Enterobacteria > Buchnera)
Projected from a reference pathway through KEGG orthologs, so not all of it need apply to this organism.

Reaction sequence 1
1) beta-D-Glucose 6-phosphate <=> D-Glucono-1,5-lactone 6-phosphate. beta-D-Glucose 6-phosphate + NADP+ <=> D-Glucono-1,5-lactone 6-phosphate + NADPH + H+ (R02736, EC 1.1.1.363, 1.1.1.49). Catalysed by glucose-6-phosphate 1-dehydrogenase: zwf (BUAP5A_313). Alternatively: beta-D-Glucose 6-phosphate + NAD+ <=> D-Glucono-1,5-lactone 6-phosphate + NADH + H+ (R10907, EC 1.1.1.363). Catalysed by glucose-6-phosphate 1-dehydrogenase: zwf.
2) D-Glucono-1,5-lactone 6-phosphate <=> 6-Phospho-D-gluconate. D-Glucono-1,5-lactone 6-phosphate + H2O <=> 6-Phospho-D-gluconate (R02035, EC 3.1.1.31). Catalysed by 6-phosphogluconolactonase: ybhE (BUAP5A_288).
3) 6-Phospho-D-gluconate <=> D-Ribulose 5-phosphate. 6-Phospho-D-gluconate + NADP+ <=> D-Ribulose 5-phosphate + CO2 + NADPH + H+ (R01528, EC 1.1.1.44). Catalysed by 6-phosphogluconate dehydrogenase: gnd (BUAP5A_105). Alternatively: 6-Phospho-D-gluconate + NAD+ <=> D-Ribulose 5-phosphate + CO2 + NADH + H+ (R10221, EC 1.1.1.343). Catalysed by 6-phosphogluconate dehydrogenase: gnd.
4) D-Ribulose 5-phosphate <=> D-Xylulose 5-phosphate (R01529, EC 5.1.3.1). Catalysed by ribulose-phosphate 3-epimerase: rpe (BUAP5A_530).
5) From the product of step 3: D-Ribulose 5-phosphate <=> D-Ribose 5-phosphate. D-Ribose 5-phosphate <=> D-Ribulose 5-phosphate (R01056, EC 5.3.1.6). Catalysed by ribose 5-phosphate isomerase A: rpiA (BUAP5A_404).
6) D-Ribose 5-phosphate + D-Xylulose 5-phosphate <=> Sedoheptulose 7-phosphate + D-Glyceraldehyde 3-phosphate. Sedoheptulose 7-phosphate + D-Glyceraldehyde 3-phosphate <=> D-Ribose 5-phosphate + D-Xylulose 5-phosphate (R01641, EC 2.2.1.1). Catalysed by transketolase: tktB (BUAP5A_092).
7) Sedoheptulose 7-phosphate + D-Glyceraldehyde 3-phosphate <=> D-Erythrose 4-phosphate + D-Fructose 6-phosphate (R08575, EC 2.2.1.2). Catalysed by transaldolase: talA (BUAP5A_091).
8) D-Erythrose 4-phosphate + D-Xylulose 5-phosphate <=> D-Fructose 6-phosphate + D-Glyceraldehyde 3-phosphate. D-Fructose 6-phosphate + D-Glyceraldehyde 3-phosphate <=> D-Erythrose 4-phosphate + D-Xylulose 5-phosphate (R01067, EC 2.2.1.1). Catalysed by transketolase: tktB.
9) D-Fructose 6-phosphate <=> alpha-D-Glucose 6-phosphate. alpha-D-Glucose 6-phosphate <=> D-Fructose 6-phosphate (R13199, EC 5.3.1.9). Catalysed by glucose-6-phosphate isomerase: pgi (BUAP5A_566).
10) alpha-D-Glucose 6-phosphate <=> beta-D-Glucose 6-phosphate (R02739, EC 5.3.1.9). Catalysed by glucose-6-phosphate isomerase: pgi.

Reaction sequence 2
1) Sulfate <=> Adenylyl sulfate. ATP + Sulfate <=> Diphosphate + Adenylyl sulfate (R00529, EC 2.7.7.4). Catalysed by sulfate adenylyltransferase subunit 1: cysN (BUAP5A_416); sulfate adenylyltransferase subunit 2: cysD (BUAP5A_417).
2) Adenylyl sulfate <=> 3'-Phosphoadenylyl sulfate. ATP + Adenylyl sulfate <=> ADP + 3'-Phosphoadenylyl sulfate (R00509, EC 2.7.1.25). Catalysed by adenylylsulfate kinase: cysC (BUAP5A_415).
3) 3'-Phosphoadenylyl sulfate <=> Sulfite. Thioredoxin + 3'-Phosphoadenylyl sulfate <=> Thioredoxin disulfide + Sulfite + Adenosine 3',5'-bisphosphate (R02021, EC 1.8.4.8). Catalysed by phosphoadenosine phosphosulfate reductase: cysH (BUAP5A_419).
4) Sulfite <=> Hydrogen sulfide. Hydrogen sulfide + 3 NADP+ + 3 H2O <=> Sulfite + 3 NADPH + 3 H+ (R00858, EC 1.8.1.2). Catalysed by sulfite reductase (NADPH) flavoprotein alpha-component: cysJ (BUAP5A_421); sulfite reductase (NADPH) hemoprotein beta-component: cysI (BUAP5A_420).

Reaction sequence 3
1) Acetyl-CoA <=> Acetyl phosphate. Acetyl-CoA + Orthophosphate <=> CoA + Acetyl phosphate (R00230, EC 2.3.1.8). Catalysed by phosphate acetyltransferase: pta (BUAP5A_173).
2) Acetyl phosphate <=> Acetate. ATP + Acetate <=> ADP + Acetyl phosphate (R00315, EC 2.7.2.1). Catalysed by acetate kinase: ackA (BUAP5A_172).

Reaction sequence 4 (genes listed for only part of it)
1) CO2 + D-Ribulose 1,5-bisphosphate <=> 3-Phospho-D-glycerate. Reaction R00024. No gene is listed for this step.
2) 3-Phospho-D-glycerate <=> 3-Phospho-D-glyceroyl phosphate. ATP + 3-Phospho-D-glycerate <=> ADP + 3-Phospho-D-glyceroyl phosphate (R01512, EC 2.7.2.3). Catalysed by phosphoglycerate kinase: pgk (BUAP5A_443).
3) 3-Phospho-D-glyceroyl phosphate <=> D-Glyceraldehyde 3-phosphate. D-Glyceraldehyde 3-phosphate + Orthophosphate + NAD+ <=> 3-Phospho-D-glyceroyl phosphate + NADH + H+ (R01061, EC 1.2.1.12). Catalysed by glyceraldehyde 3-phosphate dehydrogenase (phosphorylating): gapA (BUAP5A_292).
4) D-Glyceraldehyde 3-phosphate <=> Glycerone phosphate (R01015, EC 5.3.1.1). Catalysed by triosephosphate isomerase (TIM): tpiA (BUAP5A_301).
5) D-Glyceraldehyde 3-phosphate + Glycerone phosphate <=> D-Fructose 1,6-bisphosphate. D-Fructose 1,6-bisphosphate <=> Glycerone phosphate + D-Glyceraldehyde 3-phosphate (R01068, EC 4.1.2.13). Catalysed by fructose-bisphosphate aldolase, class II: fba (BUAP5A_444).
6) D-Fructose 1,6-bisphosphate <=> D-Fructose 6-phosphate. Reaction R00762. No gene is listed for this step.
7) D-Fructose 6-phosphate + D-Glyceraldehyde 3-phosphate <=> D-Erythrose 4-phosphate + D-Xylulose 5-phosphate. Reaction R01067 (tktB), as in step 8 of reaction sequence 1.
8) D-Erythrose 4-phosphate + Glycerone phosphate <=> Sedoheptulose 1,7-bisphosphate. Sedoheptulose 1,7-bisphosphate <=> Glycerone phosphate + D-Erythrose 4-phosphate (R01829, EC 4.1.2.13). Catalysed by fructose-bisphosphate aldolase, class II: fba.
9) From the product of step 7: D-Erythrose 4-phosphate + D-Fructose 6-phosphate <=> Sedoheptulose 7-phosphate + D-Glyceraldehyde 3-phosphate. Reaction R08575 (talA), as in step 7 of reaction sequence 1.
10) From the product of step 8: Sedoheptulose 1,7-bisphosphate <=> Sedoheptulose 7-phosphate. Reaction R01845. No gene is listed for this step.
11) Sedoheptulose 7-phosphate + D-Glyceraldehyde 3-phosphate <=> D-Ribose 5-phosphate + D-Xylulose 5-phosphate. Reaction R01641 (tktB), as in step 6 of reaction sequence 1.
12) D-Ribose 5-phosphate <=> D-Ribulose 5-phosphate. Reaction R01056 (rpiA), as in step 5 of reaction sequence 1.
13) From the product of step 11: D-Xylulose 5-phosphate <=> D-Ribulose 5-phosphate. Reaction R01529 (rpe), as in step 4 of reaction sequence 1.
14) D-Ribulose 5-phosphate <=> D-Ribulose 1,5-bisphosphate. Reaction R01523. No gene is listed for this step.

Further reactions
Glycine <=> L-Serine. 5,10-Methylenetetrahydrofolate + Glycine + H2O <=> Tetrahydrofolate + L-Serine (R00945, EC 2.1.2.1). Catalysed by glycine hydroxymethyltransferase: glyA (BUAP5A_284).
2-Phospho-D-glycerate <=> Phosphoenolpyruvate. 2-Phospho-D-glycerate <=> Phosphoenolpyruvate + H2O (R00658, EC 4.2.1.11). Catalysed by enolase 1/2/3: eno (BUAP5A_410).
10-Formyltetrahydrofolate <=> 5,10-Methenyltetrahydrofolate. 5,10-Methenyltetrahydrofolate + H2O <=> 10-Formyltetrahydrofolate + H+ (R01655, EC 3.5.4.9). Catalysed by methylenetetrahydrofolate dehydrogenase (NADP+) / methenyltetrahydrofolate cyclohydrolase: folD (BUAP5A_479).
5,10-Methenyltetrahydrofolate <=> 5,10-Methylenetetrahydrofolate. 5,10-Methylenetetrahydrofolate + NADP+ <=> 5,10-Methenyltetrahydrofolate + NADPH (R01220, EC 1.5.1.5). Catalysed by methylenetetrahydrofolate dehydrogenase (NADP+) / methenyltetrahydrofolate cyclohydrolase: folD.
5,10-Methylenetetrahydrofolate <=> 5-Methyltetrahydrofolate. 5-Methyltetrahydrofolate + NAD+ <=> 5,10-Methylenetetrahydrofolate + NADH + H+ (R07168, EC 1.5.1.54). Catalysed by methylenetetrahydrofolate reductase (NADH): metF (BUAP5A_045).
L-Aspartate <=> 4-Phospho-L-aspartate. ATP + L-Aspartate <=> ADP + 4-Phospho-L-aspartate (R00480, EC 2.7.2.4). Catalysed by bifunctional aspartokinase / homoserine dehydrogenase 1: thrA (BUAP5A_191).
4-Phospho-L-aspartate <=> L-Aspartate 4-semialdehyde. L-Aspartate 4-semialdehyde + Orthophosphate + NADP+ <=> 4-Phospho-L-aspartate + NADPH + H+ (R02291, EC 1.2.1.11). Catalysed by aspartate-semialdehyde dehydrogenase: asd (BUAP5A_441).
D-Fructose 6-phosphate <=> D-Fructose 1,6-bisphosphate. ATP + D-Fructose 6-phosphate <=> ADP + D-Fructose 1,6-bisphosphate (R00756, EC 2.7.1.11). Catalysed by 6-phosphofructokinase 1: pfkA (BUAP5A_299).
Pyruvate <=> Phosphoenolpyruvate. ATP + Pyruvate <=> ADP + Phosphoenolpyruvate (R00200, EC 2.7.1.40). Catalysed by pyruvate kinase: pykA (BUAP5A_312).
Pyruvate <=> Acetyl-CoA. Pyruvate + CoA + NAD+ <=> Acetyl-CoA + CO2 + NADH + H+ (R00209, EC 1.2.1.104). Catalysed by pyruvate dehydrogenase E1 component: aceE (BUAP5A_202); dihydrolipoyl dehydrogenase: lpdA (BUAP5A_204); pyruvate dehydrogenase E2 component (dihydrolipoyllysine-residue acetyltransferase): aceF (BUAP5A_203).
2-Oxoglutarate <=> Succinyl-CoA. 2-Oxoglutarate + CoA + NAD+ <=> Succinyl-CoA + CO2 + NADH + H+ (R08549, EC 1.2.1.105). Catalysed by 2-oxoglutarate dehydrogenase E1 component: sucA (BUAP5A_296); dihydrolipoyl dehydrogenase: lpdA; 2-oxoglutarate dehydrogenase E2 component (dihydrolipoamide succinyltransferase): sucB (BUAP5A_297).
L-Glutamate <=> L-Glutamyl-tRNA(Glu). tRNA(Glu) + L-Glutamate + ATP <=> L-Glutamyl-tRNA(Glu) + Diphosphate + AMP (R05578, EC 6.1.1.17). Catalysed by glutamyl-tRNA synthetase: gltX (BUAP5A_069).
Porphobilinogen <=> Hydroxymethylbilane. 4 Porphobilinogen + H2O <=> Hydroxymethylbilane + 4 Ammonia (R00084, EC 2.5.1.61). Catalysed by hydroxymethylbilane synthase: hemC (BUAP5A_584).
Uroporphyrinogen III <=> Precorrin 2. 2 S-Adenosyl-L-methionine + Uroporphyrinogen III <=> 2 S-Adenosyl-L-homocysteine + Precorrin 2 (R03194, EC 2.1.1.107). Catalysed by uroporphyrin-III C-methyltransferase / precorrin-2 dehydrogenase / sirohydrochlorin ferrochelatase: cysG (BUAP5A_418).
Precorrin 2 <=> Sirohydrochlorin. Precorrin 2 + NAD+ <=> Sirohydrochlorin + NADH + H+ (R03947, EC 1.3.1.76). Catalysed by uroporphyrin-III C-methyltransferase / precorrin-2 dehydrogenase / sirohydrochlorin ferrochelatase: cysG.
D-Ribose 5-phosphate <=> 5-Phospho-alpha-D-ribose 1-diphosphate. ATP + D-Ribose 5-phosphate <=> AMP + 5-Phospho-alpha-D-ribose 1-diphosphate (R01049, EC 2.7.6.1). Catalysed by ribose-phosphate pyrophosphokinase: prsA (BUAP5A_166).
L-Serine <=> O-Acetyl-L-serine. L-Serine + Acetyl-CoA <=> O-Acetyl-L-serine + CoA (R00586, EC 2.3.1.30). Catalysed by serine O-acetyltransferase: cysE (BUAP5A_053).
Hydrogen sulfide + O-Acetyl-L-serine <=> Acetate + L-Cysteine. O-Acetyl-L-serine + Hydrogen sulfide <=> L-Cysteine + Acetate (R00897, EC 2.5.1.47). Catalysed by cysteine synthase: cysK (BUAP5A_065).
L-Serine <=> 5,10-Methylenetetrahydromethanopterin. L-Serine + 5,6,7,8-Tetrahydromethanopterin <=> 5,10-Methylenetetrahydromethanopterin + Glycine + H2O (R09099, EC 2.1.2.1). Catalysed by glycine hydroxymethyltransferase: glyA.
2-Phospho-D-glycerate <=> 3-Phospho-D-glycerate (R01518, EC 5.4.2.11). Catalysed by 2,3-bisphosphoglycerate-dependent phosphoglycerate mutase: gpmA (BUAP5A_298).
alpha-D-Glucose 6-phosphate <=> beta-D-Fructose 6-phosphate (R02740, EC 5.3.1.9). Catalysed by glucose-6-phosphate isomerase: pgi.
L-Aspartate 4-semialdehyde <=> (2S,4S)-4-Hydroxy-2,3,4,5-tetrahydrodipicolinate. L-Aspartate 4-semialdehyde + Pyruvate <=> (2S,4S)-4-Hydroxy-2,3,4,5-tetrahydrodipicolinate + H2O (R10147, EC 4.3.3.7). Catalysed by 4-hydroxy-tetrahydrodipicolinate synthase: dapA (BUAP5A_094).
3'-Phosphoadenylyl sulfate <=> Adenylyl sulfate. 3'-Phosphoadenylyl sulfate + H2O <=> Adenylyl sulfate + Orthophosphate (R00508, EC 3.1.3.7). Catalysed by 3'(2'), 5'-bisphosphate nucleotidase: cysQ (BUAP5A_554).
D-Fructose 1-phosphate <=> Glycerone phosphate. D-Fructose 1-phosphate <=> Glycerone phosphate + D-Glyceraldehyde (R02568, EC 4.1.2.13). Catalysed by fructose-bisphosphate aldolase, class II: fba.
L-Homoserine <=> O-Phospho-L-homoserine. ATP + L-Homoserine <=> ADP + O-Phospho-L-homoserine (R01771, EC 2.7.1.39). Catalysed by homoserine kinase: thrB (BUAP5A_190).
O-Phospho-L-homoserine <=> L-Threonine. O-Phospho-L-homoserine + H2O <=> L-Threonine + Orthophosphate (R01466, EC 4.2.3.1). Catalysed by threonine synthase: thrC (BUAP5A_189).
L-Homoserine <=> L-Aspartate 4-semialdehyde. L-Homoserine + NAD+ <=> L-Aspartate 4-semialdehyde + NADH + H+ (R01773, EC 1.1.1.3). Catalysed by bifunctional aspartokinase / homoserine dehydrogenase 1: thrA.
L-Homoserine <=> L-Aspartate 4-semialdehyde. L-Homoserine + NADP+ <=> L-Aspartate 4-semialdehyde + NADPH + H+ (R01775, EC 1.1.1.3). Catalysed by bifunctional aspartokinase / homoserine dehydrogenase 1: thrA.
N-Succinyl-LL-2,6-diaminoheptanedioate <=> LL-2,6-Diaminoheptanedioate. N-Succinyl-LL-2,6-diaminoheptanedioate + H2O <=> Succinate + LL-2,6-Diaminoheptanedioate (R02734, EC 3.5.1.18). Catalysed by succinyl-diaminopimelate desuccinylase: dapE (BUAP5A_093).
LL-2,6-Diaminoheptanedioate <=> meso-2,6-Diaminoheptanedioate (R02735, EC 5.1.1.7). Catalysed by diaminopimelate epimerase: dapF (BUAP5A_582).
meso-2,6-Diaminoheptanedioate <=> L-Lysine. meso-2,6-Diaminoheptanedioate <=> L-Lysine + CO2 (R00451, EC 4.1.1.20). Catalysed by diaminopimelate decarboxylase: lysA (BUAP5A_431).
O-Phospho-L-serine <=> 3-Phosphonooxypyruvate. O-Phospho-L-serine + 2-Oxoglutarate <=> 3-Phosphonooxypyruvate + L-Glutamate (R04173, EC 2.6.1.52). Catalysed by phosphoserine aminotransferase: serC (BUAP5A_305).
2,3,4,5-Tetrahydrodipicolinate <=> (2S,4S)-4-Hydroxy-2,3,4,5-tetrahydrodipicolinate. 2,3,4,5-Tetrahydrodipicolinate + NAD+ + H2O <=> (2S,4S)-4-Hydroxy-2,3,4,5-tetrahydrodipicolinate + NADH + H+ (R04198, EC 1.17.1.8). Catalysed by 4-hydroxy-tetrahydrodipicolinate reductase: dapB (BUAP5A_144).
2,3,4,5-Tetrahydrodipicolinate <=> (2S,4S)-4-Hydroxy-2,3,4,5-tetrahydrodipicolinate. 2,3,4,5-Tetrahydrodipicolinate + NADP+ + H2O <=> (2S,4S)-4-Hydroxy-2,3,4,5-tetrahydrodipicolinate + NADPH + H+ (R04199, EC 1.17.1.8). Catalysed by 4-hydroxy-tetrahydrodipicolinate reductase: dapB.
2,3,4,5-Tetrahydrodipicolinate <=> N-Succinyl-2-L-amino-6-oxoheptanedioate. Succinyl-CoA + 2,3,4,5-Tetrahydrodipicolinate + H2O <=> CoA + N-Succinyl-2-L-amino-6-oxoheptanedioate (R04365, EC 2.3.1.117). Catalysed by 2,3,4,5-tetrahydropyridine-2,6-dicarboxylate N-succinyltransferase: dapD (BUAP5A_224).
N-Succinyl-LL-2,6-diaminoheptanedioate <=> N-Succinyl-2-L-amino-6-oxoheptanedioate. N-Succinyl-LL-2,6-diaminoheptanedioate + 2-Oxoglutarate <=> N-Succinyl-2-L-amino-6-oxoheptanedioate + L-Glutamate (R04475, EC 2.6.1.17). Catalysed by acetylornithine/N-succinyldiaminopimelate aminotransferase: argD (BUAP5A_527).

Other genes on the map
fdx (BUAP5A_598): ferredoxin, 2Fe-2S [K04755]

The pathway described above: Microbial metabolism in diverse environments - Buchnera aphidicola 5A (Acyrthosiphon pisum)
KEGG pathway bap01120
Class: Pathway map

Modules complete in this genome
Pentose phosphate pathway (Pentose phosphate cycle) (M00004)
Pentose phosphate pathway, oxidative phase, glucose-6P => ribulose-5P (M00006)
Pentose phosphate pathway, non-oxidative phase, fructose-6P => ribose-5P (M00007)
Assimilatory sulfate reduction, sulfate => H2S (M00176)
Phosphate acetyltransferase-acetate kinase pathway, acetyl-CoA => acetate (M00579)
